Valine, leucine and isoleucine degradation in Helicobacter pylori UM066
Subsystem of 1321940.5 (emmamglass/PATHGENN), a genome-scale metabolic model of Helicobacter pylori UM066. It holds 8 reactions and 4 genes.
The model file names no subsystems; reactions are grouped by the subsystem or pathway that their identifiers have in BiGG, VMH, KEGG or MetaCyc, so a group may be only a fragment of its pathway.
Gene identifiers with a prefix, such as hpyr:K747_07290, appear to be sequence matches in KEGG and can belong to other species.

- (2R)-3-hydroxy-2-methylpropanoate + NAD <-> (2S)-2-methyl-3-oxopropanoate + NADH + H+ in the cytosol. 3-Hydroxy-2-methylpropanoate:NAD+ oxidoreductase (EC 1.1.1.31, 1.1.1.35), encoded by hpyr:K747_07290 or hpn:HPIN_03435.
- L-Valine + 2-Oxoglutarate <-> L-Glutamate + 3-Methyl-2-oxobutanoate in the cytosol. Valine Transaminase (EC 2.6.1.42, 2.6.1.6), encoded by hpyu:K751_00435.
- L-Isoleucine + 2-Oxoglutarate <-> L-Glutamate + 3MOP in the cytosol. Isoleucine Transaminase (EC 2.6.1.42), encoded by hpyu:K751_00435.
- L-Leucine + 2-Oxoglutarate <-> L-Glutamate + 4MOP in the cytosol. BRANCHED-CHAINAMINOTRANSFERLEU-RXN (EC 2.6.1.42, 2.6.1.6, 2.6.1.67), encoded by hpyu:K751_00435.
- 4MOP + TPP + H+ <-> 3-Methyl-1-hydroxybutyl-TPP + CO2 in the cytosol. 3-methyl-2-oxobutanoate dehydrogenase, 4-Methyl-2-oxopentanoate transforming (EC 1.2.4.4), encoded by vbs:EGM51_15505.
- 3MOP + TPP + H+ <-> 2-Methyl-1-hydroxybutyl-TPP + CO2 in the cytosol. 3-methyl-2-oxobutanoate dehydrogenase, 3-Methyl-2-oxopentanoate transforming (EC 1.2.4.4), encoded by vbs:EGM51_15505.
- TPP + H+ + 3-Methyl-2-oxobutanoate <-> CO2 + 2-Methyl-1-hydroxypropyl-TPP in the cytosol. 3-methyl-2-oxobutanoate dehydrogenase (EC 1.2.4.4), encoded by vbs:EGM51_15505.
- 2-Methyl-1-hydroxypropyl-TPP + Lipoamide <-> TPP + S-(2-Methylpropionyl)-dihydrolipoamide in the cytosol. 3-methyl-2-oxobutanoate dehydrogenase, 2-Methyl-1-hydroxypropyl-ThPP transforming (EC 1.2.4.4), encoded by vbs:EGM51_15505.